# Glycerolipid metabolism - Nocardioides sp. S5-5
KEGG pathway nocs00561
Organism: Nocardioides sp. S5-5
The steps and any description are KEGG's general ones. This genome's genes are matched to them by orthology.
Only part of this genome's gene assignments is listed here.
Class: Metabolism > Lipid metabolism

Reactions
* Glycerol => sn-Glycerol 3-phosphate. ATP + Glycerol <=> ADP + sn-Glycerol 3-phosphate (R00847, EC 2.7.1.30). Catalysed by glycerol kinase: glpK (ACUP6Y_12205).
